Tropane, piperidine and pyridine alkaloid biosynthesis in Lactobacillus johnsonii (strain FI9785)
Subsystem of Path2Models BMID000000141107, a genome-scale metabolic model of Lactobacillus johnsonii (strain FI9785). It holds 1 reaction and 2 genes.
The model assigns no subsystems; reactions are grouped by the KEGG pathway of their KEGG reaction, so a group may be only a fragment of its pathway. Arrows are two-way because the pipeline did not curate directions.

1. L-Phenylalanine:2-oxoglutarate aminotransferase (MNXR32168_i), EC 2.6.1.1, 2.6.1.24, 2.6.1.42, 2.6.1.5, 2.6.1.57, 2.6.1.58, 2.6.1.60, 2.6.1.7, 2.6.1.9
   2-oxoglutarate + L-phenylalanine ⇌ keto-phenylpyruvate + L-glutamate  (intracellular)
   Genes: MetaCyc_GJ95_994_MONOMER or MetaCyc_GJ95_816_MONOMER

Genes: MetaCyc_GJ95_994_MONOMER, MetaCyc_GJ95_816_MONOMER